AGORA2 Staphylococcus aureus A9635: Lysine metabolism
Organism: Staphylococcus aureus A9635
9 reactions and 11 genes.

reaction | equation | compartment | EC | gene rule | PMID
4HTHDS: 4-hydroxy-tetrahydrodipicolinate synthase | L-Aspartate 4-semialdehyde + Pyruvate ⇌ 4-hydroxy-tetrahydrodipicolinate + H2O + H+ | cytosol | - | 553583.3.1179.peg | -
4HTHDR: 4-hydroxy-tetrahydrodipicolinate reductase | 4-hydroxy-tetrahydrodipicolinate + H+ + NADH ⇌ H2O + NAD+ + 2,3,4,5-Tetrahydrodipicolinate | cytosol | - | 553583.3.1180.peg | -
26DAPLLATi: L,L-diaminopimelate aminotransferase (irreversible) | L-glutamate + H2O + H+ + 2,3,4,5-Tetrahydrodipicolinate → LL-2,6-Diaminoheptanedioate + 2-Oxoglutarate | cytosol | - | 553583.3.1181.peg | -
DAPE: diaminopimelate epimerase | LL-2,6-Diaminoheptanedioate ⇌ meso-2,6-Diaminoheptanedioate | cytosol | 5.1.1.7 | SALG_RS11745 | -
DAPDC: diaminopimelate decarboxylase | meso-2,6-Diaminoheptanedioate + H+ → CO2 + L-lysine | cytosol | 4.1.1.20 | 553583.3.1622_21.peg or 553583.3.2348_21.peg | -
ACLYSHYc: Hydrolysis of Acetyl-Lysine | N2-Acetyl-L-lysine + H2O ⇌ Acetate + L-lysine | cytosol | - | SALG_RS14530 | -
LYSDC: lysine decarboxylase | H+ + L-lysine → 1,5-Diaminopentane + CO2 | cytosol | 4.1.1.18 | SALG_RS16035 | -
ACEDIPIT: Acetyl-L,L-diaminopimelate aminotransferase | 2-Oxoglutarate + N6-Acetyl-LL-2,6-diaminoheptanedioate ⇌ N Acetyl L 2 amino 6 oxopimelate + L-glutamate | cytosol | 2.6.1.- | 553583.3.116.peg or 553583.3.1182.peg | -
DAPDAi: N-acetyl-L,L-diaminopimelate deacetylase irreversible | H2O + N6-Acetyl-LL-2,6-diaminoheptanedioate → LL-2,6-Diaminoheptanedioate + Acetate | cytosol | - | 553583.3.1183_18.peg | -

Genes: 553583.3.1181.peg, 553583.3.1180.peg, 553583.3.1179.peg, 553583.3.116.peg, 553583.3.1182.peg, SALG_RS14530, 553583.3.1183_18.peg, 553583.3.1622_21.peg, 553583.3.2348_21.peg, SALG_RS11745, SALG_RS16035